Reactions with no subsystem in an organism or community that the file does not name
Subsystem of SRR9206312.asm1 (Gibbons-Lab/2021_microbiome_course_data), a genome-scale metabolic model of an organism or community that the file does not name. It holds 45 reactions and 34 genes.

reaction | equation | compartment | EC | gene rule | PMID
AALDH: Aryl alcohol dehydrogenase | NADH + Phenylacetaldehyde <-> NAD+ + Phenylethyl alcohol | cytosol | - | k141_109_116 | -
ADSELR: Phosphoadenylyl selenate reductase  thioredoxin | 3'-Phosphoadenylylselenate + Reduced thioredoxin -> 2 H+ + Adenosine 3',5'-bisphosphate + Selenite + Oxidized thioredoxin | cytosol | - | k141_113_45 or k141_72_130 | -
AHMMPS2: Phosphomethylpyrimidine synthase | 5-amino-1-(5-phospho-D-ribosyl)imidazole + S-Adenosyl-L-methionine -> 4-Amino-2-methyl-5-phosphomethylpyrimidine + Carbon monoxide + 5'-Deoxyadenosine + Formate + H+ + L-Methionine | cytosol | - | k141_127_161 | -
AHMMPDPT: 4-amino-5-hydroxymethyl-2-methylpyrimidine 5-phosphotransferase (ATP) | 4-Amino-2-methyl-5-phosphomethylpyrimidine + ATP -> 2-Methyl-4-amino-5-hydroxymethylpyrimidine diphosphate + ADP + H+ | cytosol | - | - | -
Growth: Biomass reaction | 0.000223 10-Formyltetrahydrofolate + 0.513689 L-Alanine + 0.000223 S-Adenosyl-L-methionine + 0.295792 L-Arginine + 0.241055 L-Asparagine + 0.241055 L-Aspartate + 54.1248 ATP + 0.005205 Calcium + 0.005205 Chloride + 0.000576 CoA + 0.0001 Co2+ + 0.133508 CTP + 0.000709 Copper + 0.09158 L-Cysteine + 0.026166 DATP + 0.027017 DCTP + 0.027017 DGTP + 0.026166 DTTP + 0.000223 FAD + 0.006715 Fe2+ + 0.007808 Iron (Fe3+) + 0.26316 L-Glutamine + 0.26316 L-Glutamate + 0.612638 Glycine + 0.215096 GTP + 48.6015 H2O + 0.094738 L-Histidine + 0.290529 L-Isoleucine + 0.195193 Potassium + 0.450531 L-Leucine + 0.343161 L-Lysine + 0.153686 L-Methionine + 0.008675 Magnesium + 0.000223 5,10-Methylenetetrahydrofolate + 0.000691 Manganese + 0.0001 Menaquinol 8 + 0.001831 NAD+ + 0.000447 NADP+ + 0.185265 L-Phenylalanine + 0.221055 L-Proline + 0.000223 Pyridoxal 5'-phosphate + 0.000223 Riboflavin C17H20N4O6 + 0.215792 L-Serine + 0.004338 Sulfate + 0.000223 5,6,7,8-Tetrahydrofolate + 0.000223 Thiamine diphosphate + 0.253687 L-Threonine + 0.056843 L-Tryptophan + 0.137896 L-Tyrosine + 0.1 Undecaprenyl-diphospho-N-acetylmuramoyl-(N-acetylglucosamine)-L-ala-D-glu-meso-2,6-diaminopimeloyl-D-ala-D-ala + 0.144104 UTP + 0.423162 L-Valine + 0.000341 Zinc -> 53.95 ADP + 53.95 H+ + 53.9457 Phosphate + 0.773903 Diphosphate | cytosol | - | - | -
ANSN: Anthranilate synthase (NH3) | Chorismate + Ammonia -> Anthranilate + H2O + Pyruvate | cytosol | - | k141_19_46 and k141_19_47 | -
ACLSa_1: Pyruvate acetaldehydetransferase (decarboxylating) | 2 H+ + Pyruvate + Thiamine diphosphate -> 2-(alpha-Hydroxyethyl)thiamine diphosphate + CO2 | cytosol | - | k141_121_38 and k141_27_42 | -
ACHBS2: 2-aceto-2-hydroxybutanoate synthase | 2-(alpha-Hydroxyethyl)thiamine diphosphate + 2-Oxobutanoate -> (S)-2-Aceto-2-hydroxybutanoate + H+ + Thiamine diphosphate | cytosol | - | k141_121_38 and k141_27_42 | -
PDC | 2-(alpha-Hydroxyethyl)thiamine diphosphate <-> Acetaldehyde + Thiamine diphosphate | cytosol | - | - | -
ACLSb_1: Acetolactate synthase | 2-(alpha-Hydroxyethyl)thiamine diphosphate + Pyruvate -> (S)-2-Acetolactate + H+ + Thiamine diphosphate | cytosol | - | k141_121_38 and k141_27_42 | -
ALAD_L2: L-alanine dehydrogenase | 2 H+ + NADH + Ammonia + Pyruvate -> L-Alanine + H2O + NAD+ | cytosol | - | k141_91_27 | -
ASPO5_2: L-aspartate oxidase (deaminating; oxaloacetate) | L-Aspartate + H2O + O2 -> Hydrogen peroxide + H+ + Ammonia + Oxaloacetate | cytosol | - | k141_62_70 | -
CATpp: Catalase  periplasm | 2 Hydrogen peroxide -> 2 H2O + O2 | periplasm | - | k141_82_11 | -
CTPS1_2: CTP synthase (NH3) | ATP + Ammonia + UTP -> ADP + CTP + H+ + Phosphate | cytosol | - | k141_38_66 | -
FGFT | N2-Formyl-N1-(5-phospho-D-ribosyl)glycinamide + 2 H+ + 5,6,7,8-Tetrahydrofolate -> N1-(5-Phospho-D-ribosyl)glycinamide + H2O + 5,10-Methenyltetrahydrofolate | cytosol | - | k141_127_104 or k141_92_58 | -
FLDR: Flavodoxin reductase (NADPH) | Flavodoxin (oxidized) - obsolete + H+ + NADPH -> Flavodoxin (reduced) - obsolete + NADP+ | cytosol | 1.19.1.1 | k141_19_31 or k141_23_31 | -
GALM: Aldose 1 epimerase | D-Galactose <-> Alpha D galactose | cytosol | - | k141_41_14 | -
GALK2: Galactokinase | Alpha D galactose + ATP -> ADP + Alpha-D-Galactose 1-phosphate + H+ | cytosol | - | k141_41_12 | -
GLNS_1: Glutamine synthetase | ATP + L-Glutamate + Ammonia -> ADP + L-Glutamine + Phosphate | cytosol | - | k141_149_27 or k141_38_7 | -
GLUTRS_2: Glutamyl tRNA synthetase | ATP + L-Glutamate + TRNA (Glu) -> AMP + L-Glutamyl-tRNA(Glu) + Diphosphate | cytosol | - | k141_33_15 | -
HISTDa_1: Histidinol dehydrogenase | L-Histidinol + NAD+ -> 2 H+ + L-Histidinal + NADH | cytosol | - | k141_119_74 | -
HISTDb_1: Histidinal dehydrogenase | H2O + L-Histidinal + NAD+ -> H+ + L-Histidine + NADH | cytosol | - | k141_119_74 | -
HMBS_1: Hydroxymethylbilane synthase | H2O + 4 Porphobilinogen -> 4 H+ + Hydroxymethylbilane + 4 Ammonia | cytosol | - | - | -
MECDPDH3_syn: 2C-methyl-D-erythritol 2,4 cyclodiphosphate dehydratase (FRDX) | 2-C-methyl-D-erythritol 2,4-cyclodiphosphate + 2 Reduced ferredoxin + H+ -> 2 Oxidized ferredoxin + 1-hydroxy-2-methyl-2-(E)-butenyl 4-diphosphate + H2O | cytosol | - | k141_22_2 | -
NADHPO: NADH peroxidase | Hydrogen peroxide + H+ + NADH -> 2 H2O + NAD+ | cytosol | 1.11.1.1 | k141_87_7 or (k141_137_52 and k141_137_53) | -
NOX: NADH oxidase | H+ + NADH + O2 -> Hydrogen peroxide + NAD+ | cytosol | 1.6.3.1, 1.6.3.3 | k141_87_7 | -
NPHSa: Naphthoate synthase a | H+ + O-Succinylbenzoyl-CoA -> 1,4-Dihydroxy-2-naphthoyl-CoA + H2O | cytosol | - | k141_96_22 | -
NPHSb: Naphthoate synthase b | 1,4-Dihydroxy-2-naphthoyl-CoA + H2O -> CoA + 1,4-Dihydroxy-2-naphthoate + H+ | cytosol | - | - | -
PDX5PSa: Pyrodoxine-5-phosphate synthase a | NAD+ + O-Phospho-4-hydroxy-L-threonine -> 2-Amino-3-oxo-4-phosphonooxybutyrate + H+ + NADH | cytosol | - | k141_53_98 | -
PDX5PSb: Pyrodoxine-5-phosphate synthase b | 2-Amino-3-oxo-4-phosphonooxybutyrate + H+ -> 3-Amino-2-oxopropyl phosphate + CO2 | cytosol | - | - | -
PDX5PSc: Pyrodoxine-5-phosphate synthase c | 3-Amino-2-oxopropyl phosphate + 1-deoxy-D-xylulose 5-phosphate <-> 2 H2O + H+ + Pyridoxine 5'-phosphate + Phosphate | cytosol | - | k141_55_38 | -
PREN: Prenyl transferase | Farnesyl diphosphate + 4 Isopentenyl diphosphate -> All-trans-Heptaprenyl diphosphate + 4 Diphosphate | cytosol | - | k141_25_6 | -
TRPS3_1: Tryptophan synthase | C'-(3-Indolyl)-glycerol 3-phosphate -> Glyceraldehyde 3-phosphate + Indole | cytosol | - | k141_19_42 and k141_19_48 | -
TRPS2_1: Tryptophan synthase | Indole + L-Serine <-> H2O + L-Tryptophan | cytosol | - | k141_19_42 and k141_19_48 | -
araphe3: Aromatic amino acid aminotransferase phenylalanine | Indolepyruvate + L-Phenylalanine <-> Phenylpyruvate + L-Tryptophan | cytosol | - | k141_50_11 | -
araphe1: Aromatic amino acid aminotransferase phenylalanine | 4-Methyl-2-oxopentanoate + L-Phenylalanine <-> L-Leucine + Phenylpyruvate | cytosol | - | k141_50_11 | -
aratry1: Aromatic amino acid aminotransferase tryptophan | 4-Methyl-2-oxopentanoate + L-Tryptophan <-> Indolepyruvate + L-Leucine | cytosol | - | k141_50_11 | -
aratry2: Aromatic amino acid aminotransferase tryptophan | (S)-3-Methyl-2-oxopentanoate + L-Tryptophan <-> L-Isoleucine + Indolepyruvate | cytosol | - | k141_50_11 | -
araphe2: Aromatic amino acid aminotransferase phenylalanine | (S)-3-Methyl-2-oxopentanoate + L-Phenylalanine <-> L-Isoleucine + Phenylpyruvate | cytosol | - | k141_50_11 | -
aratyr2: Aromatic amino acid aminotransferase tyrosine | (S)-3-Methyl-2-oxopentanoate + L-Tyrosine <-> 3-(4-Hydroxyphenyl)pyruvate + L-Isoleucine | cytosol | - | k141_50_11 | -
aratyr1: Aromatic amino acid aminotransferase tyrosine | 4-Methyl-2-oxopentanoate + L-Tyrosine <-> 3-(4-Hydroxyphenyl)pyruvate + L-Leucine | cytosol | - | k141_50_11 | -
aratyr3: Aromatic amino acid aminotransferase tyrosine | Phenylpyruvate + L-Tyrosine <-> 3-(4-Hydroxyphenyl)pyruvate + L-Phenylalanine | cytosol | - | k141_50_11 | -
aratyr4: Aromatic amino acid aminotransferase tyrosine | Indolepyruvate + L-Tyrosine <-> 3-(4-Hydroxyphenyl)pyruvate + L-Tryptophan | cytosol | - | k141_50_11 | -
GOR1: Glycine oxidoreductase (NADH) | Glyoxylate + 2 H+ + NADH + Ammonia -> Glycine + H2O + NAD+ | cytosol | - | k141_91_27 | -
GOX: Glycine oxidase | Glycine + H2O + O2 -> Glyoxylate + Hydrogen peroxide + H+ + Ammonia | cytosol | - | k141_127_160 | -